One subsystem of AGORA2 Salmonella enterica subsp enterica serovar Montevideo str 366867, a genome-scale metabolic model of Salmonella enterica subsp enterica serovar Montevideo str 366867, version 2.01: 22 reactions and 20 genes.

1. S-Adenosyl-L-methionine:zymosterol C-methyltransferase
   S-Adenosyl-L-methionine + zymosterol <=> S-Adenosyl-L-homocysteine + Fecosterol + H+  (cytosol)
   Genes: WP_000816247.1 or SEEM867_RS07395

2. S-Adenosyl-L-methionine: Cycloartenol Methyltransferase
   S-Adenosyl-L-methionine + Cycloartenol <=> 24-Methylenecycloartanol + S-Adenosyl-L-homocysteine + H+  (cytosol)
   Genes: WP_000816247.1 or SEEM867_RS07395

3. S-Adenosyl-L-methionine:cytochrome-c-L-lysine N6-methyltransferase
   Protein N6,N6-dimethyl-L-lysine + S-Adenosyl-L-methionine <=> Protein N6,N6,N6-trimethyl-L-lysine + S-Adenosyl-L-homocysteine  (cytosol)
   Genes: SEEM867_RS02655

4. S-Adenosyl-L-methionine:calmodulin-L-lysine N6-methyltransferase
   S-Adenosyl-L-methionine + Calmodulin L-lysine <=> S-Adenosyl-L-homocysteine + Calmodulin N6-methyl-L-lysine + H+  (cytosol)
   Genes: SEEM867_RS02655

5. S-adenosyl-L-methionine:16-methoxy-2,3-dihydro-3-hydroxytabersonine N-methyltransferase
   16-Methoxy-2,3-dihydro-3-hydroxytabersonine + S-Adenosyl-L-methionine <=> S-Adenosyl-L-homocysteine + Deacetoxyvindoline + H+  (cytosol)
   Genes: WP_000043005.1 or SEEM867_RS16970

6. S-Adenosyl-L-methionine:5,7,4-trihydroxyflavone 4-O-methyltransferase
   S-Adenosyl-L-methionine + Apigenin <=> Acacetin + S-Adenosyl-L-homocysteine + H+  (cytosol)
   Genes: WP_000098879.1 or SEEM867_RS10410

7. hydroxycinnamoyl-CoA:anthocyanidin 3,5-diglucoside 5-O-glucoside-6-O-hydroxycinnamoyltransferase
   Caffeoyl-CoA + Pelargonidin 3,5-di-beta-D-glucoside <=> CoA + H+ + Pelargonidin 3-glucoside 5-caffeoylglucoside  (cytosol)
   Genes: SEEM867_RS21905

8. hydroxycinnamoyl-CoA:anthocyanidin 3,5-diglucoside 5-O-glucoside-6-O-hydroxycinnamoyltransferase
   Caffeoyl-CoA + Delphinidin 3,5-diglucoside <=> CoA + Delphinidin 3-glucoside 5-caffoyl-glucoside + H+  (cytosol)
   Genes: SEEM867_RS21905

9. hydroxycinnamoyl-CoA:anthocyanidin 3,5-diglucoside 5-O-glucoside-6-O-hydroxycinnamoyltransferase
   4-coumaroyl-CoA(4-) + Pelargonidin 3,5-di-beta-D-glucoside <=> Pelargonidin 3-O-beta-D-glucoside 5-O-(6-coumaroyl-beta-D-glucoside) + CoA  (cytosol)
   Genes: SEEM867_RS21905

10. hydroxycinnamoyl-CoA:anthocyanidin 3,5-diglucoside 5-O-glucoside-6-O-hydroxycinnamoyltransferase
   4-coumaroyl-CoA(4-) + Delphinidin 3,5-diglucoside <=> Delphinidin 3-O-beta-D-glucoside 5-O-(6-coumaroyl-beta-D-glucoside) + CoA  (cytosol)
   Genes: SEEM867_RS21905

11. hydroxycinnamoyl-CoA:anthocyanidin 3,5-diglucoside 5-O-glucoside-6-O-hydroxycinnamoyltransferase
   Caffeoyl-CoA + Cyanin <=> Cyanidin 3-glucoside 5-caffeoylglucoside + CoA + H+  (cytosol)
   Genes: SEEM867_RS21905

12. hydroxycinnamoyl-CoA:anthocyanidin 3,5-diglucoside 5-O-glucoside-6-O-hydroxycinnamoyltransferase
   4-coumaroyl-CoA(4-) + Cyanin <=> Cyanidin 3-O-beta-D-glucoside 5-O-(6-coumaroyl-beta-D-glucoside) + CoA  (cytosol)
   Genes: SEEM867_RS21905

13. Kievitone-hydrate hydro-lyase
   Kievitone hydrate <=> H2O + Kievitone  (cytosol)
   Genes: SEEM867_RS08760

14. 4-Methylumbelliferyl-acetate acylhydrolase
   4-Methylumbelliferyl acetate + H2O <=> Acetate + H+ + Hymecromone  (cytosol)
   Genes: SEEM867_RS02155

15. Malonyl-CoA:anthranilate N-malonyltransferase
   anthranilate + Malonyl-CoA <=> CoA + N-Malonylanthranilate  (cytosol)
   Genes: SEEM867_RS17130 or WP_001186673.1

16. (R)-mandelate:NAD+ 2-oxidoreductase
   NAD+ + (R)-Mandelate <=> Benzoylformate + H+ + NADH  (cytosol)
   Genes: WP_001289142.1 or SEEM867_RS04365 or WP_000799940.1

17. RCH2NH2:oxygen oxidoreductase(deaminating)(flavin-containing)
   H2O + H+ + O2 + RCH2NH2 => Aldehyde + Hydrogen peroxide + Ammonium  (cytosol)
   Genes: WP_001094307.1

18. quercetin:oxygen 2,3-oxidoreductase (decyclizing)
   O2 + Quercetin <=> 2-Protocatechoylphloroglucinolcarboxylate + carbon monoxide  (cytosol)
   Genes: WP_000809969.1 or WP_000639789.1

19. (R)-(+)-Citronellal:NAD+ Oxidoreductase
   H2O + NAD+ + (R)-(+)-Citronellal <=> Citronellate + 2 H+ + NADH  (cytosol)
   Genes: WP_001289142.1 or SEEM867_RS04365 or WP_000799940.1

20. (S)-(-)-Citronellal:NAD+ Oxidoreductase
   H2O + NAD+ + (S)-3,7-Dimethyloct-6-enal <=> Citronellate + 2 H+ + NADH  (cytosol)
   Genes: WP_000799940.1 or SEEM867_RS04365 or WP_001289142.1

21. violaxanthin-neoxanthin isomerase (epoxide-opening)
   Violaxanthin <=> Neoxanthin  (cytosol)
   Genes: SEEM867_RS13335 or SEEM867_RS15990

22. violaxanthin-neoxanthin isomerase (epoxide-opening)
   9-cis-Neoxanthin <=> 9-cis-Violaxanthin  (cytosol)
   Genes: SEEM867_RS13335 or SEEM867_RS15990

Subsystem: Flavonoid, isoflavonoid, and polyphenol metabolism